2702.492 (emmamglass/bacterialvaginosis_interactions): Transport
Organism: Gardnerella vaginalis
65 reactions.
The model file names no subsystems; reactions are grouped by the subsystem or pathway that their identifiers have in BiGG, VMH, KEGG or MetaCyc, so a group may be only a fragment of its pathway.

reaction | equation | compartment | EC | gene rule | PMID
rxn09851_c: fatty acid peroxisomal transport via ABC system | Tetradecenoyl-CoA [extracellular] + H2O [extracellular] + ATP [cytosol] <=> Tetradecenoyl-CoA [cytosol] + ADP [cytosol] + Phosphate [cytosol] + H+ [cytosol] | several | - | - | -
rxn09732_c: all-trans-Octaprenyl diphosphate | Farnesylfarnesylgeraniol [extracellular] <=> Farnesylfarnesylgeraniol [cytosol] | several | - | - | -
rxn29220_c: TRANS-RXN0-480.cp | Selenocysteine [extracellular] <=> Selenocysteine [cytosol] | several | - | - | -
rxn08099_c: D-alanyl-D-alanine (DalaDala) transport via diffusion (extracellular to periplasm) | Ala-Ala [extracellular] <=> Ala-Ala [cytosol] | several | - | - | -
rxn12545_c: 3-Oxalomalate transport via proton symport | 3-Oxalomalate [extracellular] + 3 H+ [extracellular] <=> 3-Oxalomalate [cytosol] + 3 H+ [cytosol] | several | - | - | -
rxn13096_c: Mitochondrial thiamine pyrophosphate carrier 1 | TPP [extracellular] <=> TPP [cytosol] | several | - | - | -
rxn09789_c: 5-Methyltetrahydrofolate mitochondrial transport via diffusion | 5-Methyltetrahydrofolate [extracellular] <=> 5-Methyltetrahydrofolate [cytosol] | several | - | - | -
rxn29456_c: Trans-Rxnavi-26433.Ce.Brachyexp.Cpd0-1133_Cpd0-1133 | Celloheptaose [extracellular] <=> Celloheptaose [cytosol] | several | - | - | -
rxn11317_c: 3Mop Reversible Trasport | 3MOP [extracellular] <=> 3MOP [cytosol] | several | - | - | -
rxn13746_c: Sulfite Reductase (methylmenaquinone) | Sulfite [extracellular] + 3 methymenaquinol 7 [extracellular] <=> 3 methylmenaquinone 7 [cytosol] + 3 H2O [cytosol] + H2S [cytosol] | several | - | - | -
rxn13703_c: Fe (III) Reductase (methylmenaquinone 7: 2H per 2 e-) | 2 fe3 [extracellular] + methymenaquinol 7 [extracellular] <=> 2 Fe2+ [cytosol] + 2 H+ [cytosol] + methylmenaquinone 7 [cytosol] | several | - | - | -
rxn13679_c: Co(III) Reductase: S. oneidensis | 2 Co3+ [extracellular] + methymenaquinol 7 [extracellular] <=> 2 H+ [cytosol] + 2 Co2+ [cytosol] + methylmenaquinone 7 [cytosol] | several | - | - | -
rxn05522_c: citrate transport in via Co complex | H+ [extracellular] + Citrate [extracellular] + Co2+ [extracellular] <=> H+ [cytosol] + Citrate [cytosol] + Co2+ [cytosol] | several | - | - | -
rxn34088_c: JM_Cre_733 | Oxaloacetate [extracellular] + H+ [extracellular] + Citrate [extracellular] <=> Oxaloacetate [cytosol] + H+ [cytosol] + Citrate [cytosol] | several | - | - | -
rxn34518_c: Dicarboxylate/tricarboxylate carrier (oaa:cit) | Oxaloacetate [extracellular] + Citrate [extracellular] <=> Oxaloacetate [cytosol] + Citrate [cytosol] | several | - | - | -
rxn13752_c: Tetrathionate Reductase | Tetrathionate [extracellular] + methymenaquinol 7 [extracellular] <=> 2 H2S2O3 [cytosol] + methylmenaquinone 7 [cytosol] | several | - | - | -
rxn30532_c: Trithionate Reductase | Ubiquinol-8 [extracellular] + Trithionate [extracellular] <=> Ubiquinone-8 [cytosol] + Sulfite [cytosol] + H2S2O3 [cytosol] | several | - | - | -
rxn10604_c: sulfate transport exchange via proton symport | H+ [extracellular] + Sulfite [extracellular] <=> H+ [cytosol] + Sulfite [cytosol] | several | - | - | -
rxn11316_c: rxn11316 | 3-Methyl-2-oxobutanoate [extracellular] <=> 3-Methyl-2-oxobutanoate [cytosol] | several | - | - | -
rxn12790_c: catechol transport via diffusion ( periplasm) | Catechol [extracellular] <=> Catechol [cytosol] | several | - | - | -
rxn32282_c: - | Malonyl-CoA [extracellular] <=> Malonyl-CoA [cytosol] | several | - | - | -
rxn13152_c: Acyl-[acyl-carrier-protein] transporter, mitochondrial | Acetyl-ACP [extracellular] <=> Acetyl-ACP [cytosol] | several | - | - | -
rxn30265_c: Dipeptide transport (ala-his) | L-ala-L-his [extracellular] <=> L-ala-L-his [cytosol] | several | - | - | -
rxn08303_c: dAMP transport via diffusion (extracellular to periplasm) | dAMP [extracellular] <=> dAMP [cytosol] | several | - | - | -
rxn12811_c: sulfate transport via sodium symport | Sulfate [extracellular] + 2 Na+ [extracellular] <=> 2 Na+ [cytosol] + Sulfate [cytosol] | several | - | - | -
rxn13121_c: Transport of dethiobiotin, mitochondrial | Dethiobiotin [extracellular] <=> Dethiobiotin [cytosol] | several | - | - | -
rxn09716_c: Quinolinate reversible mitochondrial transport | Quinolinate [extracellular] <=> Quinolinate [cytosol] | several | - | - | -
rxn29219_c: TRANS-RXN0-479.cp | Selenite [extracellular] + H2O [extracellular] + ATP [cytosol] <=> ADP [cytosol] + Phosphate [cytosol] + H+ [cytosol] + Selenite [cytosol] | several | - | - | -
rxn08186_c: calcium (Ca+2) transport via diffusion (extracellular to periplasm) | Ca2+ [extracellular] <=> Ca2+ [cytosol] | several | - | - | -
rxn30269_c: Dipeptide transport (ala-gln) | L-ala-L-gln [extracellular] <=> L-ala-L-gln [cytosol] | several | - | - | -
rxn08533_c: Fructoselysine transport via proton symport (periplasm) | fructoselysine [extracellular] + H+ [extracellular] <=> fructoselysine [cytosol] + H+ [cytosol] | several | - | - | -
rxn08009_c: LalaDgluMdapDala (pentapeptide) transport via diffusion (extracellular to periplasm) | L-alanine-D-glutamate-meso-2,6-diaminoheptanedioate-D-alanine [extracellular] <=> L-alanine-D-glutamate-meso-2,6-diaminoheptanedioate-D-alanine [cytosol] | several | - | - | -
rxn09190_c: L-Prolinylglycine transport via diffusion (extracellular to periplasm) | L-Prolinylglycine [extracellular] <=> L-Prolinylglycine [cytosol] | several | - | - | -
rxn32377_c: Acyl-[acyl-carrier-protein] transporter | hexadecanoyl-acp [extracellular] <=> hexadecanoyl-acp [cytosol] | several | - | - | -
rxn05616_c: magnesium transport in/out via permease (no H+) | Mg [extracellular] <=> Mg [cytosol] | several | 1.A.35.-.- | - | -
rxn31570_c: Intracellular_FADH2_transport | FADH2 [extracellular] <=> FADH2 [cytosol] | several | - | - | -
rxn09342_c: UDP-N-acetyl-D-glucosamine transport via diffusion (extracellular to periplasm) | UDP-N-acetylglucosamine [extracellular] <=> UDP-N-acetylglucosamine [cytosol] | several | - | - | -
rxn09639_c: squalene endoplamic reticular transport | Supraene [extracellular] <=> Supraene [cytosol] | several | - | - | -
rxn30267_c: Dipeptide transport (ala-leu) | L-ala-L-leu [extracellular] <=> L-ala-L-leu [cytosol] | several | - | - | -
rxn09842_c: fatty acid peroxisomal transport | tetracosanoate [extracellular] <=> tetracosanoate [cytosol] | several | - | - | -
rxn08947_c: manganese transport in via permease (no H+) | Mn2+ [extracellular] <=> Mn2+ [cytosol] | several | - | - | -
rxn08233_c: Chloride/Proton Antiport | 2 Cl- [extracellular] + H+ [extracellular] <=> H+ [cytosol] + 2 Cl- [cytosol] | several | - | - | -
rxn30281_c: Dipeptide transport (met-ala) | L-met-L-ala [extracellular] <=> L-met-L-ala [cytosol] | several | - | - | -
rxn13290_c: farnesyl diphosphate transport (mitochondrial) | Farnesyldiphosphate [extracellular] <=> Farnesyldiphosphate [cytosol] | several | - | - | -
rxn09018_c: nitrite Reductase (Ubiquinole-8, periplasm) | H+ [extracellular] + Nitrite [extracellular] + 3 Ubiquinol-8 [extracellular] => 2 H2O [cytosol] + NH3 [cytosol] + 3 Ubiquinone-8 [cytosol] | several | - | - | -
rxn13396_c: sphinganine 1-phosphate endoplasmic reticular transport | Sphinganine 1-phosphate [extracellular] <=> Sphinganine 1-phosphate [cytosol] | several | - | - | -
rxn09339_c: L-tyrosine transport via diffusion (extracellular to periplasm) | L-Tyrosine [extracellular] <=> L-Tyrosine [cytosol] | several | - | - | -
rxn08169_c: Aspartate transport via proton symport (2 H) (periplasm) | L-Aspartate [extracellular] + 2 H+ [extracellular] <=> L-Aspartate [cytosol] + 2 H+ [cytosol] | several | - | - | -
rxn05241_c: L-Isoleucine Transport In Via Sodium Symport | L-Isoleucine [extracellular] + Na+ [extracellular] <=> L-Isoleucine [cytosol] + Na+ [cytosol] | several | - | - | -
rxn46214_c: Cotransport of L-leucine and H+ | 2 H+ [extracellular] + 2 L-Leucine [extracellular] <=> 2 H+ [cytosol] + 2 L-Leucine [cytosol] | several | - | - | -
rxn47471_c: Cotransport of L-methionine and H+ | 2 L-Methionine [extracellular] + 2 H+ [extracellular] <=> 2 L-Methionine [cytosol] + 2 H+ [cytosol] | several | - | - | -
rxn32502_c: - | L-Glutamate [extracellular] + L-Proline [extracellular] <=> L-Glutamate [cytosol] + L-Proline [cytosol] | several | - | - | -
rxn09307_c: L-threonine transport via diffusion (extracellular to periplasm) | L-Threonine [extracellular] <=> L-Threonine [cytosol] | several | - | - | -
rxn05242_c: L-Valine Transport In Via Sodium Symport | L-Valine [extracellular] + Na+ [extracellular] <=> L-Valine [cytosol] + Na+ [cytosol] | several | - | - | -
rxn47859_c: Cotransport of L-alanine and H+ | 2 L-Alanine [extracellular] + 2 H+ [extracellular] <=> 2 L-Alanine [cytosol] + 2 H+ [cytosol] | several | - | - | -
rxn47074_c: Cotransport of L-cysteine and H+ | 2 H+ [extracellular] + 2 L-Cysteine [extracellular] <=> 2 H+ [cytosol] + 2 L-Cysteine [cytosol] | several | - | - | -
rxn05222_c: tryptophan uptake | L-Tryptophan [extracellular] <=> L-Tryptophan [cytosol] | several | - | - | -
rxn27379_c: sodium independent glutamine/arginine exchange | L-Arginine [extracellular] + L-Glutamine [extracellular] <=> L-Arginine [cytosol] + L-Glutamine [cytosol] | several | - | - | -
rxn05220_c: Trans-Rxnbwi-115362.Ce.Maizeexp.Asn_Asn | L-Asparagine [extracellular] <=> L-Asparagine [cytosol] | several | - | - | -
rxn42988_c: Cotransport of L-serine and H+ | 2 L-Serine [extracellular] + 2 H+ [extracellular] <=> 2 L-Serine [cytosol] + 2 H+ [cytosol] | several | - | - | -
rxn08856_c: L-lysine transport via diffusion (extracellular to periplasm) | L-Lysine [extracellular] <=> L-Lysine [cytosol] | several | - | - | -
rxn42058_c: Cotransport of L-glycine and H+ | 2 Glycine [extracellular] + 2 H+ [extracellular] <=> 2 Glycine [cytosol] + 2 H+ [cytosol] | several | - | - | -
rxn05226_c: D-Glucose Transport Via Pep:Pyr Pts | D-Glucose [extracellular] + Phosphoenolpyruvate [cytosol] => Pyruvate [cytosol] + D-glucose-6-phosphate [cytosol] | several | - | - | -
rxn40745_c: Cotransport of L-phenylalanine and H+ | 2 L-Phenylalanine [extracellular] + 2 H+ [extracellular] <=> 2 L-Phenylalanine [cytosol] + 2 H+ [cytosol] | several | - | - | -
rxn44825_c: Cotransport of L-histidine and H+ | 2 H+ [extracellular] + 2 L-Histidine [extracellular] <=> 2 H+ [cytosol] + 2 L-Histidine [cytosol] | several | - | - | -